One subsystem of AGORA2 Staphylococcus epidermidis VCU117, a genome-scale metabolic model of Staphylococcus epidermidis VCU117, version 2.01: 3 reactions and 3 genes.

- 6,7-dihydrobiopterin + proton + Nicotinamide adenine dinucleotide - reduced => Nicotinamide adenine dinucleotide + 5,6,7,8-tetrahydrobiopterin in the cytosol. 6, 7-Dihydropteridine Reductase (EC 1.5.1.34), encoded by SEVCU117_RS04935 or SEVCU117_RS08390. MetaNetX MNXR97436.
- GTP + Water => 7,8-dihydroneopterin 3-triphosphate(4-) + Formate + proton in the cytosol. GTP Cyclohydrolase I (EC 3.5.4.16), encoded by 904335.3.711_2.peg. Rhea 17476; KEGG R00424; MetaNetX MNXR100453.
- 6,7-dihydrobiopterin + proton + Nicotinamide adenine dinucleotide phosphate - reduced => Nicotinamide adenine dinucleotide phosphate + 5,6,7,8-tetrahydrobiopterin in the cytosol. NADPH:6, 7-Dihydropteridine Oxidoreductase Ec:1.5.1.34, encoded by SEVCU117_RS08390 or SEVCU117_RS04935. MetaNetX MNXR105334.

Genes: SEVCU117_RS04935, SEVCU117_RS08390, 904335.3.711_2.peg

Subsystem: Tetrahydrobiopterin metabolism